One subsystem of Model Exported from COBRA Toolbox (emilpaulitz/PCM), a genome-scale metabolic model of an organism or community that the file does not name: 5926 reactions and 125 genes (part 150 of 225).

4181. photosystem II, EC 1.10.3.9
   2 H2O, water [chloroplast] + 4 H+, proton [chloroplast] + 4 Photon [chloroplast] + 2 Plastoquinone-9 [chloroplast] + 0.00847227 prot_G00024 [chloroplast] + 0.00585607 prot_G00137 [chloroplast] + 0.00852701 prot_G00232 [chloroplast] + 0.0043989 prot_G00284 [chloroplast] + 0.00411388 prot_G00503 [chloroplast] + 0.00354605 prot_G00579 [chloroplast] + 0.0105973 prot_G00800 [chloroplast] + 0.00334461 prot_G00816 [chloroplast] + 0.00747528 prot_G01199 [chloroplast] + 0.0170967 prot_G01601 [chloroplast] + 0.0266649 prot_G01698 [chloroplast] + 0.0033811 prot_G01740 [chloroplast] + 0.0118793 prot_G01761 [chloroplast] + 0.0144323 prot_P56761 [chloroplast] + 0.00342562 prot_P56779 [chloroplast] + 0.00150243 prot_P56781 [chloroplast] + 0.0025454 prot_P56782 [chloroplast] + 0.00239724 prot_P56790 [chloroplast] + 0.00163125 prot_P60129 [chloroplast] + 0.00139477 prot_P61839 [chloroplast] + 0.00161446 prot_P62095 [chloroplast] + 0.00152104 prot_P62100 [chloroplast] + 0.00138054 prot_P62109 [chloroplast] + 0.00172321 prot_P62113 [chloroplast] -> O2, oxygen [chloroplast] + 4 H+, proton [thylakoidLumen] + 2 Plastoquinol-9 [chloroplast]
   Genes: ATTanz_1_CG10540 and ATTanz_1_CG11030 and ATTanz_1_CG11160 and ATTanz_1_CG12230 and ATTanz_1_1G15490 and ATTanz_1_1G42390 and ATTanz_1_1G59910 and ATTanz_1_1G70640 and ATTanz_1_2G14190 and ATTanz_1_2G29960 and ATTanz_1_3G30260 and ATTanz_1_3G46540 and ATTanz_1_4G14150 and AtCg00070 and AtCg00080 and AtCg00220 and AtCg00270 and AtCg00300 and AtCg00550 and AtCg00560 and AtCg00570 and AtCg00580 and AtCg00690 and AtCg00700
   KEGG R09503; MetaNetX MNXR112923

4182. photosystem II, EC 1.10.3.9
   2 H2O, water [chloroplast] + 4 H+, proton [chloroplast] + 4 Photon [chloroplast] + 2 Plastoquinone-9 [chloroplast] + 0.00847227 prot_G00024 [chloroplast] + 0.00585607 prot_G00137 [chloroplast] + 0.00852701 prot_G00232 [chloroplast] + 0.0043989 prot_G00284 [chloroplast] + 0.00411388 prot_G00503 [chloroplast] + 0.00354605 prot_G00579 [chloroplast] + 0.0105973 prot_G00800 [chloroplast] + 0.00334461 prot_G00816 [chloroplast] + 0.00747528 prot_G01199 [chloroplast] + 0.0033811 prot_G01568 [chloroplast] + 0.0170967 prot_G01673 [chloroplast] + 0.0266649 prot_G01698 [chloroplast] + 0.0118793 prot_G01761 [chloroplast] + 0.0144323 prot_P56761 [chloroplast] + 0.00342562 prot_P56779 [chloroplast] + 0.00150243 prot_P56781 [chloroplast] + 0.0025454 prot_P56782 [chloroplast] + 0.00239724 prot_P56790 [chloroplast] + 0.00163125 prot_P60129 [chloroplast] + 0.00139477 prot_P61839 [chloroplast] + 0.00161446 prot_P62095 [chloroplast] + 0.00152104 prot_P62100 [chloroplast] + 0.00138054 prot_P62109 [chloroplast] + 0.00172321 prot_P62113 [chloroplast] -> O2, oxygen [chloroplast] + 4 H+, proton [thylakoidLumen] + 2 Plastoquinol-9 [chloroplast]
   Genes: ATTanz_1_CG10540 and ATTanz_1_CG10940 and ATTanz_1_CG11250 and ATTanz_1_CG12230 and ATTanz_1_1G15490 and ATTanz_1_1G42390 and ATTanz_1_1G59910 and ATTanz_1_1G70640 and ATTanz_1_2G14190 and ATTanz_1_2G29960 and ATTanz_1_3G30260 and ATTanz_1_3G46540 and ATTanz_1_4G14150 and AtCg00070 and AtCg00080 and AtCg00220 and AtCg00270 and AtCg00300 and AtCg00550 and AtCg00560 and AtCg00570 and AtCg00580 and AtCg00690 and AtCg00700
   KEGG R09503; MetaNetX MNXR112923

4183. photosystem II, EC 1.10.3.9
   2 H2O, water [chloroplast] + 4 H+, proton [chloroplast] + 4 Photon [chloroplast] + 2 Plastoquinone-9 [chloroplast] + 0.00847227 prot_G00024 [chloroplast] + 0.00585607 prot_G00137 [chloroplast] + 0.00852701 prot_G00232 [chloroplast] + 0.0043989 prot_G00284 [chloroplast] + 0.00411388 prot_G00503 [chloroplast] + 0.00354605 prot_G00579 [chloroplast] + 0.0105973 prot_G00800 [chloroplast] + 0.00334461 prot_G00816 [chloroplast] + 0.00747528 prot_G01199 [chloroplast] + 0.0170967 prot_G01639 [chloroplast] + 0.0033811 prot_G01664 [chloroplast] + 0.0266649 prot_G01698 [chloroplast] + 0.0118793 prot_G01761 [chloroplast] + 0.0144323 prot_P56761 [chloroplast] + 0.00342562 prot_P56779 [chloroplast] + 0.00150243 prot_P56781 [chloroplast] + 0.0025454 prot_P56782 [chloroplast] + 0.00239724 prot_P56790 [chloroplast] + 0.00163125 prot_P60129 [chloroplast] + 0.00139477 prot_P61839 [chloroplast] + 0.00161446 prot_P62095 [chloroplast] + 0.00152104 prot_P62100 [chloroplast] + 0.00138054 prot_P62109 [chloroplast] + 0.00172321 prot_P62113 [chloroplast] -> O2, oxygen [chloroplast] + 4 H+, proton [thylakoidLumen] + 2 Plastoquinol-9 [chloroplast]
   Genes: ATTanz_1_CG10540 and ATTanz_1_CG10930 and ATTanz_1_CG11260 and ATTanz_1_CG12230 and ATTanz_1_1G15490 and ATTanz_1_1G42390 and ATTanz_1_1G59910 and ATTanz_1_1G70640 and ATTanz_1_2G14190 and ATTanz_1_2G29960 and ATTanz_1_3G30260 and ATTanz_1_3G46540 and ATTanz_1_4G14150 and AtCg00070 and AtCg00080 and AtCg00220 and AtCg00270 and AtCg00300 and AtCg00550 and AtCg00560 and AtCg00570 and AtCg00580 and AtCg00690 and AtCg00700
   KEGG R09503; MetaNetX MNXR112923

4184. photosystem II, EC 1.10.3.9
   2 H2O, water [chloroplast] + 4 H+, proton [chloroplast] + 4 Photon [chloroplast] + 2 Plastoquinone-9 [chloroplast] + 0.00847227 prot_G00024 [chloroplast] + 0.00585607 prot_G00137 [chloroplast] + 0.00852701 prot_G00232 [chloroplast] + 0.0043989 prot_G00284 [chloroplast] + 0.00411388 prot_G00503 [chloroplast] + 0.00354605 prot_G00579 [chloroplast] + 0.0105973 prot_G00800 [chloroplast] + 0.00334461 prot_G00816 [chloroplast] + 0.00747528 prot_G01199 [chloroplast] + 0.0162694 prot_G01576 [chloroplast] + 0.0266649 prot_G01698 [chloroplast] + 0.0033811 prot_G01722 [chloroplast] + 0.0118793 prot_G01761 [chloroplast] + 0.0144323 prot_P56761 [chloroplast] + 0.00342562 prot_P56779 [chloroplast] + 0.00150243 prot_P56781 [chloroplast] + 0.0025454 prot_P56782 [chloroplast] + 0.00239724 prot_P56790 [chloroplast] + 0.00163125 prot_P60129 [chloroplast] + 0.00139477 prot_P61839 [chloroplast] + 0.00161446 prot_P62095 [chloroplast] + 0.00152104 prot_P62100 [chloroplast] + 0.00138054 prot_P62109 [chloroplast] + 0.00172321 prot_P62113 [chloroplast] -> O2, oxygen [chloroplast] + 4 H+, proton [thylakoidLumen] + 2 Plastoquinol-9 [chloroplast]
   Genes: ATTanz_1_CG10540 and ATTanz_1_CG10730 and ATTanz_1_CG11460 and ATTanz_1_CG12230 and ATTanz_1_1G15490 and ATTanz_1_1G42390 and ATTanz_1_1G59910 and ATTanz_1_1G70640 and ATTanz_1_2G14190 and ATTanz_1_2G29960 and ATTanz_1_3G30260 and ATTanz_1_3G46540 and ATTanz_1_4G14150 and AtCg00070 and AtCg00080 and AtCg00220 and AtCg00270 and AtCg00300 and AtCg00550 and AtCg00560 and AtCg00570 and AtCg00580 and AtCg00690 and AtCg00700
   KEGG R09503; MetaNetX MNXR112923

4185. photosystem II, EC 1.10.3.9
   2 H2O, water [chloroplast] + 4 H+, proton [chloroplast] + 4 Photon [chloroplast] + 2 Plastoquinone-9 [chloroplast] + 0.00847227 prot_G00024 [chloroplast] + 0.00585607 prot_G00137 [chloroplast] + 0.00852701 prot_G00232 [chloroplast] + 0.0043989 prot_G00284 [chloroplast] + 0.00411388 prot_G00503 [chloroplast] + 0.00354605 prot_G00579 [chloroplast] + 0.0105973 prot_G00800 [chloroplast] + 0.00334461 prot_G00816 [chloroplast] + 0.00747528 prot_G01199 [chloroplast] + 0.0162694 prot_G01576 [chloroplast] + 0.0033811 prot_G01684 [chloroplast] + 0.0118793 prot_G01761 [chloroplast] + 0.014829 prot_G01779 [chloroplast] + 0.0144323 prot_P56761 [chloroplast] + 0.00342562 prot_P56779 [chloroplast] + 0.00150243 prot_P56781 [chloroplast] + 0.0025454 prot_P56782 [chloroplast] + 0.00239724 prot_P56790 [chloroplast] + 0.00163125 prot_P60129 [chloroplast] + 0.00139477 prot_P61839 [chloroplast] + 0.00161446 prot_P62095 [chloroplast] + 0.00152104 prot_P62100 [chloroplast] + 0.00138054 prot_P62109 [chloroplast] + 0.00172321 prot_P62113 [chloroplast] -> O2, oxygen [chloroplast] + 4 H+, proton [thylakoidLumen] + 2 Plastoquinol-9 [chloroplast]
   Genes: ATTanz_1_CG10430 and ATTanz_1_CG10730 and ATTanz_1_CG11570 and ATTanz_1_CG12230 and ATTanz_1_1G15490 and ATTanz_1_1G42390 and ATTanz_1_1G59910 and ATTanz_1_1G70640 and ATTanz_1_2G14190 and ATTanz_1_2G29960 and ATTanz_1_3G30260 and ATTanz_1_3G46540 and ATTanz_1_4G14150 and AtCg00070 and AtCg00080 and AtCg00220 and AtCg00270 and AtCg00300 and AtCg00550 and AtCg00560 and AtCg00570 and AtCg00580 and AtCg00690 and AtCg00700
   KEGG R09503; MetaNetX MNXR112923

4186. photosystem II, EC 1.10.3.9
   2 H2O, water [chloroplast] + 4 H+, proton [chloroplast] + 4 Photon [chloroplast] + 2 Plastoquinone-9 [chloroplast] + 0.00847227 prot_G00024 [chloroplast] + 0.00585607 prot_G00137 [chloroplast] + 0.00852701 prot_G00232 [chloroplast] + 0.0043989 prot_G00284 [chloroplast] + 0.00411388 prot_G00503 [chloroplast] + 0.00354605 prot_G00579 [chloroplast] + 0.0105973 prot_G00800 [chloroplast] + 0.00334461 prot_G00816 [chloroplast] + 0.00747528 prot_G01199 [chloroplast] + 0.0033811 prot_G01636 [chloroplast] + 0.0170967 prot_G01673 [chloroplast] + 0.0118793 prot_G01761 [chloroplast] + 0.014829 prot_G01779 [chloroplast] + 0.0144323 prot_P56761 [chloroplast] + 0.00342562 prot_P56779 [chloroplast] + 0.00150243 prot_P56781 [chloroplast] + 0.0025454 prot_P56782 [chloroplast] + 0.00239724 prot_P56790 [chloroplast] + 0.00163125 prot_P60129 [chloroplast] + 0.00139477 prot_P61839 [chloroplast] + 0.00161446 prot_P62095 [chloroplast] + 0.00152104 prot_P62100 [chloroplast] + 0.00138054 prot_P62109 [chloroplast] + 0.00172321 prot_P62113 [chloroplast] -> O2, oxygen [chloroplast] + 4 H+, proton [thylakoidLumen] + 2 Plastoquinol-9 [chloroplast]
   Genes: ATTanz_1_CG10430 and ATTanz_1_CG11040 and ATTanz_1_CG11250 and ATTanz_1_CG12230 and ATTanz_1_1G15490 and ATTanz_1_1G42390 and ATTanz_1_1G59910 and ATTanz_1_1G70640 and ATTanz_1_2G14190 and ATTanz_1_2G29960 and ATTanz_1_3G30260 and ATTanz_1_3G46540 and ATTanz_1_4G14150 and AtCg00070 and AtCg00080 and AtCg00220 and AtCg00270 and AtCg00300 and AtCg00550 and AtCg00560 and AtCg00570 and AtCg00580 and AtCg00690 and AtCg00700
   KEGG R09503; MetaNetX MNXR112923

4187. photosystem II, EC 1.10.3.9
   2 H2O, water [chloroplast] + 4 H+, proton [chloroplast] + 4 Photon [chloroplast] + 2 Plastoquinone-9 [chloroplast] + 0.00847227 prot_G00024 [chloroplast] + 0.00585607 prot_G00137 [chloroplast] + 0.00852701 prot_G00232 [chloroplast] + 0.0043989 prot_G00284 [chloroplast] + 0.00411388 prot_G00503 [chloroplast] + 0.00354605 prot_G00579 [chloroplast] + 0.0105973 prot_G00800 [chloroplast] + 0.00334461 prot_G00816 [chloroplast] + 0.00747528 prot_G01199 [chloroplast] + 0.0170967 prot_G01601 [chloroplast] + 0.0033811 prot_G01664 [chloroplast] + 0.0118793 prot_G01761 [chloroplast] + 0.014829 prot_G01779 [chloroplast] + 0.0144323 prot_P56761 [chloroplast] + 0.00342562 prot_P56779 [chloroplast] + 0.00150243 prot_P56781 [chloroplast] + 0.0025454 prot_P56782 [chloroplast] + 0.00239724 prot_P56790 [chloroplast] + 0.00163125 prot_P60129 [chloroplast] + 0.00139477 prot_P61839 [chloroplast] + 0.00161446 prot_P62095 [chloroplast] + 0.00152104 prot_P62100 [chloroplast] + 0.00138054 prot_P62109 [chloroplast] + 0.00172321 prot_P62113 [chloroplast] -> O2, oxygen [chloroplast] + 4 H+, proton [thylakoidLumen] + 2 Plastoquinol-9 [chloroplast]
   Genes: ATTanz_1_CG10430 and ATTanz_1_CG11030 and ATTanz_1_CG11260 and ATTanz_1_CG12230 and ATTanz_1_1G15490 and ATTanz_1_1G42390 and ATTanz_1_1G59910 and ATTanz_1_1G70640 and ATTanz_1_2G14190 and ATTanz_1_2G29960 and ATTanz_1_3G30260 and ATTanz_1_3G46540 and ATTanz_1_4G14150 and AtCg00070 and AtCg00080 and AtCg00220 and AtCg00270 and AtCg00300 and AtCg00550 and AtCg00560 and AtCg00570 and AtCg00580 and AtCg00690 and AtCg00700
   KEGG R09503; MetaNetX MNXR112923

4188. photosystem II, EC 1.10.3.9
   2 H2O, water [chloroplast] + 4 H+, proton [chloroplast] + 4 Photon [chloroplast] + 2 Plastoquinone-9 [chloroplast] + 0.00847227 prot_G00024 [chloroplast] + 0.00585607 prot_G00137 [chloroplast] + 0.00852701 prot_G00232 [chloroplast] + 0.0043989 prot_G00284 [chloroplast] + 0.00411388 prot_G00503 [chloroplast] + 0.00354605 prot_G00579 [chloroplast] + 0.0105973 prot_G00800 [chloroplast] + 0.00334461 prot_G00816 [chloroplast] + 0.00747528 prot_G01199 [chloroplast] + 0.0033811 prot_G01568 [chloroplast] + 0.0118793 prot_G01761 [chloroplast] + 0.0167511 prot_G01767 [chloroplast] + 0.014829 prot_G01779 [chloroplast] + 0.0144323 prot_P56761 [chloroplast] + 0.00342562 prot_P56779 [chloroplast] + 0.00150243 prot_P56781 [chloroplast] + 0.0025454 prot_P56782 [chloroplast] + 0.00239724 prot_P56790 [chloroplast] + 0.00163125 prot_P60129 [chloroplast] + 0.00139477 prot_P61839 [chloroplast] + 0.00161446 prot_P62095 [chloroplast] + 0.00152104 prot_P62100 [chloroplast] + 0.00138054 prot_P62109 [chloroplast] + 0.00172321 prot_P62113 [chloroplast] -> O2, oxygen [chloroplast] + 4 H+, proton [thylakoidLumen] + 2 Plastoquinol-9 [chloroplast]
   Genes: ATTanz_1_CG10430 and ATTanz_1_CG10940 and ATTanz_1_CG11350 and ATTanz_1_CG12230 and ATTanz_1_1G15490 and ATTanz_1_1G42390 and ATTanz_1_1G59910 and ATTanz_1_1G70640 and ATTanz_1_2G14190 and ATTanz_1_2G29960 and ATTanz_1_3G30260 and ATTanz_1_3G46540 and ATTanz_1_4G14150 and AtCg00070 and AtCg00080 and AtCg00220 and AtCg00270 and AtCg00300 and AtCg00550 and AtCg00560 and AtCg00570 and AtCg00580 and AtCg00690 and AtCg00700
   KEGG R09503; MetaNetX MNXR112923

4189. photosystem II, EC 1.10.3.9
   2 H2O, water [chloroplast] + 4 H+, proton [chloroplast] + 4 Photon [chloroplast] + 2 Plastoquinone-9 [chloroplast] + 0.00847227 prot_G00024 [chloroplast] + 0.00585607 prot_G00137 [chloroplast] + 0.00852701 prot_G00232 [chloroplast] + 0.0043989 prot_G00284 [chloroplast] + 0.00411388 prot_G00503 [chloroplast] + 0.00354605 prot_G00579 [chloroplast] + 0.0105973 prot_G00800 [chloroplast] + 0.00334461 prot_G00816 [chloroplast] + 0.00747528 prot_G01199 [chloroplast] + 0.0170967 prot_G01639 [chloroplast] + 0.0118793 prot_G01761 [chloroplast] + 0.0033811 prot_G01765 [chloroplast] + 0.014829 prot_G01779 [chloroplast] + 0.0144323 prot_P56761 [chloroplast] + 0.00342562 prot_P56779 [chloroplast] + 0.00150243 prot_P56781 [chloroplast] + 0.0025454 prot_P56782 [chloroplast] + 0.00239724 prot_P56790 [chloroplast] + 0.00163125 prot_P60129 [chloroplast] + 0.00139477 prot_P61839 [chloroplast] + 0.00161446 prot_P62095 [chloroplast] + 0.00152104 prot_P62100 [chloroplast] + 0.00138054 prot_P62109 [chloroplast] + 0.00172321 prot_P62113 [chloroplast] -> O2, oxygen [chloroplast] + 4 H+, proton [thylakoidLumen] + 2 Plastoquinol-9 [chloroplast]
   Genes: ATTanz_1_CG10430 and ATTanz_1_CG10930 and ATTanz_1_CG11360 and ATTanz_1_CG12230 and ATTanz_1_1G15490 and ATTanz_1_1G42390 and ATTanz_1_1G59910 and ATTanz_1_1G70640 and ATTanz_1_2G14190 and ATTanz_1_2G29960 and ATTanz_1_3G30260 and ATTanz_1_3G46540 and ATTanz_1_4G14150 and AtCg00070 and AtCg00080 and AtCg00220 and AtCg00270 and AtCg00300 and AtCg00550 and AtCg00560 and AtCg00570 and AtCg00580 and AtCg00690 and AtCg00700
   KEGG R09503; MetaNetX MNXR112923

4190. photosystem II, EC 1.10.3.9
   2 H2O, water [chloroplast] + 4 H+, proton [chloroplast] + 4 Photon [chloroplast] + 2 Plastoquinone-9 [chloroplast] + 0.00847227 prot_G00024 [chloroplast] + 0.00585607 prot_G00137 [chloroplast] + 0.00852701 prot_G00232 [chloroplast] + 0.0043989 prot_G00284 [chloroplast] + 0.00411388 prot_G00503 [chloroplast] + 0.00354605 prot_G00579 [chloroplast] + 0.00334461 prot_G00816 [chloroplast] + 0.00721216 prot_G01079 [chloroplast] + 0.0106338 prot_G01365 [chloroplast] + 0.0266649 prot_G01696 [chloroplast] + 0.0033811 prot_G01722 [chloroplast] + 0.0118793 prot_G01726 [chloroplast] + 0.0167511 prot_G01767 [chloroplast] + 0.0144323 prot_P56761 [chloroplast] + 0.00342562 prot_P56779 [chloroplast] + 0.00150243 prot_P56781 [chloroplast] + 0.0025454 prot_P56782 [chloroplast] + 0.00239724 prot_P56790 [chloroplast] + 0.00163125 prot_P60129 [chloroplast] + 0.00139477 prot_P61839 [chloroplast] + 0.00161446 prot_P62095 [chloroplast] + 0.00152104 prot_P62100 [chloroplast] + 0.00138054 prot_P62109 [chloroplast] + 0.00172321 prot_P62113 [chloroplast] -> O2, oxygen [chloroplast] + 4 H+, proton [thylakoidLumen] + 2 Plastoquinol-9 [chloroplast]
   Genes: ATTanz_1_CG10040 and ATTanz_1_CG10590 and ATTanz_1_CG11350 and ATTanz_1_CG11460 and ATTanz_1_1G15490 and ATTanz_1_1G42390 and ATTanz_1_1G59910 and ATTanz_1_1G70640 and ATTanz_1_2G14190 and ATTanz_1_2G29960 and ATTanz_1_3G30260 and ATTanz_1_4G28350 and ATTanz_1_5G66040 and AtCg00070 and AtCg00080 and AtCg00220 and AtCg00270 and AtCg00300 and AtCg00550 and AtCg00560 and AtCg00570 and AtCg00580 and AtCg00690 and AtCg00700
   KEGG R09503; MetaNetX MNXR112923

4191. photosystem II, EC 1.10.3.9
   2 H2O, water [chloroplast] + 4 H+, proton [chloroplast] + 4 Photon [chloroplast] + 2 Plastoquinone-9 [chloroplast] + 0.00847227 prot_G00024 [chloroplast] + 0.00585607 prot_G00137 [chloroplast] + 0.00852701 prot_G00232 [chloroplast] + 0.0043989 prot_G00284 [chloroplast] + 0.00411388 prot_G00503 [chloroplast] + 0.00354605 prot_G00579 [chloroplast] + 0.0105973 prot_G00800 [chloroplast] + 0.00334461 prot_G00816 [chloroplast] + 0.00747528 prot_G01199 [chloroplast] + 0.0266649 prot_G01619 [chloroplast] + 0.0033811 prot_G01636 [chloroplast] + 0.0170967 prot_G01717 [chloroplast] + 0.0118793 prot_G01761 [chloroplast] + 0.0144323 prot_P56761 [chloroplast] + 0.00342562 prot_P56779 [chloroplast] + 0.00150243 prot_P56781 [chloroplast] + 0.0025454 prot_P56782 [chloroplast] + 0.00239724 prot_P56790 [chloroplast] + 0.00163125 prot_P60129 [chloroplast] + 0.00139477 prot_P61839 [chloroplast] + 0.00161446 prot_P62095 [chloroplast] + 0.00152104 prot_P62100 [chloroplast] + 0.00138054 prot_P62109 [chloroplast] + 0.00172321 prot_P62113 [chloroplast] -> O2, oxygen [chloroplast] + 4 H+, proton [thylakoidLumen] + 2 Plastoquinol-9 [chloroplast]
   Genes: ATTanz_1_CG10500 and ATTanz_1_CG11040 and ATTanz_1_CG11150 and ATTanz_1_CG12230 and ATTanz_1_1G15490 and ATTanz_1_1G42390 and ATTanz_1_1G59910 and ATTanz_1_1G70640 and ATTanz_1_2G14190 and ATTanz_1_2G29960 and ATTanz_1_3G30260 and ATTanz_1_3G46540 and ATTanz_1_4G14150 and AtCg00070 and AtCg00080 and AtCg00220 and AtCg00270 and AtCg00300 and AtCg00550 and AtCg00560 and AtCg00570 and AtCg00580 and AtCg00690 and AtCg00700
   KEGG R09503; MetaNetX MNXR112923

4192. photosystem II, EC 1.10.3.9
   2 H2O, water [chloroplast] + 4 H+, proton [chloroplast] + 4 Photon [chloroplast] + 2 Plastoquinone-9 [chloroplast] + 0.00847227 prot_G00024 [chloroplast] + 0.00585607 prot_G00137 [chloroplast] + 0.00852701 prot_G00232 [chloroplast] + 0.0043989 prot_G00284 [chloroplast] + 0.00411388 prot_G00503 [chloroplast] + 0.00354605 prot_G00579 [chloroplast] + 0.0105973 prot_G00800 [chloroplast] + 0.00334461 prot_G00816 [chloroplast] + 0.00747528 prot_G01199 [chloroplast] + 0.0170967 prot_G01601 [chloroplast] + 0.0266649 prot_G01619 [chloroplast] + 0.0033811 prot_G01740 [chloroplast] + 0.0118793 prot_G01761 [chloroplast] + 0.0144323 prot_P56761 [chloroplast] + 0.00342562 prot_P56779 [chloroplast] + 0.00150243 prot_P56781 [chloroplast] + 0.0025454 prot_P56782 [chloroplast] + 0.00239724 prot_P56790 [chloroplast] + 0.00163125 prot_P60129 [chloroplast] + 0.00139477 prot_P61839 [chloroplast] + 0.00161446 prot_P62095 [chloroplast] + 0.00152104 prot_P62100 [chloroplast] + 0.00138054 prot_P62109 [chloroplast] + 0.00172321 prot_P62113 [chloroplast] -> O2, oxygen [chloroplast] + 4 H+, proton [thylakoidLumen] + 2 Plastoquinol-9 [chloroplast]
   Genes: ATTanz_1_CG10500 and ATTanz_1_CG11030 and ATTanz_1_CG11160 and ATTanz_1_CG12230 and ATTanz_1_1G15490 and ATTanz_1_1G42390 and ATTanz_1_1G59910 and ATTanz_1_1G70640 and ATTanz_1_2G14190 and ATTanz_1_2G29960 and ATTanz_1_3G30260 and ATTanz_1_3G46540 and ATTanz_1_4G14150 and AtCg00070 and AtCg00080 and AtCg00220 and AtCg00270 and AtCg00300 and AtCg00550 and AtCg00560 and AtCg00570 and AtCg00580 and AtCg00690 and AtCg00700
   KEGG R09503; MetaNetX MNXR112923

4193. photosystem II, EC 1.10.3.9
   2 H2O, water [chloroplast] + 4 H+, proton [chloroplast] + 4 Photon [chloroplast] + 2 Plastoquinone-9 [chloroplast] + 0.00847227 prot_G00024 [chloroplast] + 0.00585607 prot_G00137 [chloroplast] + 0.00852701 prot_G00232 [chloroplast] + 0.0043989 prot_G00284 [chloroplast] + 0.00411388 prot_G00503 [chloroplast] + 0.00354605 prot_G00579 [chloroplast] + 0.0105973 prot_G00800 [chloroplast] + 0.00334461 prot_G00816 [chloroplast] + 0.00747528 prot_G01199 [chloroplast] + 0.0033811 prot_G01568 [chloroplast] + 0.0266649 prot_G01619 [chloroplast] + 0.0170967 prot_G01673 [chloroplast] + 0.0118793 prot_G01761 [chloroplast] + 0.0144323 prot_P56761 [chloroplast] + 0.00342562 prot_P56779 [chloroplast] + 0.00150243 prot_P56781 [chloroplast] + 0.0025454 prot_P56782 [chloroplast] + 0.00239724 prot_P56790 [chloroplast] + 0.00163125 prot_P60129 [chloroplast] + 0.00139477 prot_P61839 [chloroplast] + 0.00161446 prot_P62095 [chloroplast] + 0.00152104 prot_P62100 [chloroplast] + 0.00138054 prot_P62109 [chloroplast] + 0.00172321 prot_P62113 [chloroplast] -> O2, oxygen [chloroplast] + 4 H+, proton [thylakoidLumen] + 2 Plastoquinol-9 [chloroplast]
   Genes: ATTanz_1_CG10500 and ATTanz_1_CG10940 and ATTanz_1_CG11250 and ATTanz_1_CG12230 and ATTanz_1_1G15490 and ATTanz_1_1G42390 and ATTanz_1_1G59910 and ATTanz_1_1G70640 and ATTanz_1_2G14190 and ATTanz_1_2G29960 and ATTanz_1_3G30260 and ATTanz_1_3G46540 and ATTanz_1_4G14150 and AtCg00070 and AtCg00080 and AtCg00220 and AtCg00270 and AtCg00300 and AtCg00550 and AtCg00560 and AtCg00570 and AtCg00580 and AtCg00690 and AtCg00700
   KEGG R09503; MetaNetX MNXR112923

4194. photosystem II, EC 1.10.3.9
   2 H2O, water [chloroplast] + 4 H+, proton [chloroplast] + 4 Photon [chloroplast] + 2 Plastoquinone-9 [chloroplast] + 0.00847227 prot_G00024 [chloroplast] + 0.00585607 prot_G00137 [chloroplast] + 0.00852701 prot_G00232 [chloroplast] + 0.0043989 prot_G00284 [chloroplast] + 0.00411388 prot_G00503 [chloroplast] + 0.00354605 prot_G00579 [chloroplast] + 0.0105973 prot_G00800 [chloroplast] + 0.00334461 prot_G00816 [chloroplast] + 0.00747528 prot_G01199 [chloroplast] + 0.0266649 prot_G01619 [chloroplast] + 0.0170967 prot_G01639 [chloroplast] + 0.0033811 prot_G01664 [chloroplast] + 0.0118793 prot_G01761 [chloroplast] + 0.0144323 prot_P56761 [chloroplast] + 0.00342562 prot_P56779 [chloroplast] + 0.00150243 prot_P56781 [chloroplast] + 0.0025454 prot_P56782 [chloroplast] + 0.00239724 prot_P56790 [chloroplast] + 0.00163125 prot_P60129 [chloroplast] + 0.00139477 prot_P61839 [chloroplast] + 0.00161446 prot_P62095 [chloroplast] + 0.00152104 prot_P62100 [chloroplast] + 0.00138054 prot_P62109 [chloroplast] + 0.00172321 prot_P62113 [chloroplast] -> O2, oxygen [chloroplast] + 4 H+, proton [thylakoidLumen] + 2 Plastoquinol-9 [chloroplast]
   Genes: ATTanz_1_CG10500 and ATTanz_1_CG10930 and ATTanz_1_CG11260 and ATTanz_1_CG12230 and ATTanz_1_1G15490 and ATTanz_1_1G42390 and ATTanz_1_1G59910 and ATTanz_1_1G70640 and ATTanz_1_2G14190 and ATTanz_1_2G29960 and ATTanz_1_3G30260 and ATTanz_1_3G46540 and ATTanz_1_4G14150 and AtCg00070 and AtCg00080 and AtCg00220 and AtCg00270 and AtCg00300 and AtCg00550 and AtCg00560 and AtCg00570 and AtCg00580 and AtCg00690 and AtCg00700
   KEGG R09503; MetaNetX MNXR112923

4195. photosystem II, EC 1.10.3.9
   2 H2O, water [chloroplast] + 4 H+, proton [chloroplast] + 4 Photon [chloroplast] + 2 Plastoquinone-9 [chloroplast] + 0.00847227 prot_G00024 [chloroplast] + 0.00585607 prot_G00137 [chloroplast] + 0.00852701 prot_G00232 [chloroplast] + 0.0043989 prot_G00284 [chloroplast] + 0.00411388 prot_G00503 [chloroplast] + 0.00354605 prot_G00579 [chloroplast] + 0.0105973 prot_G00800 [chloroplast] + 0.00334461 prot_G00816 [chloroplast] + 0.00747528 prot_G01199 [chloroplast] + 0.0162694 prot_G01576 [chloroplast] + 0.0266649 prot_G01619 [chloroplast] + 0.0033811 prot_G01722 [chloroplast] + 0.0118793 prot_G01761 [chloroplast] + 0.0144323 prot_P56761 [chloroplast] + 0.00342562 prot_P56779 [chloroplast] + 0.00150243 prot_P56781 [chloroplast] + 0.0025454 prot_P56782 [chloroplast] + 0.00239724 prot_P56790 [chloroplast] + 0.00163125 prot_P60129 [chloroplast] + 0.00139477 prot_P61839 [chloroplast] + 0.00161446 prot_P62095 [chloroplast] + 0.00152104 prot_P62100 [chloroplast] + 0.00138054 prot_P62109 [chloroplast] + 0.00172321 prot_P62113 [chloroplast] -> O2, oxygen [chloroplast] + 4 H+, proton [thylakoidLumen] + 2 Plastoquinol-9 [chloroplast]
   Genes: ATTanz_1_CG10500 and ATTanz_1_CG10730 and ATTanz_1_CG11460 and ATTanz_1_CG12230 and ATTanz_1_1G15490 and ATTanz_1_1G42390 and ATTanz_1_1G59910 and ATTanz_1_1G70640 and ATTanz_1_2G14190 and ATTanz_1_2G29960 and ATTanz_1_3G30260 and ATTanz_1_3G46540 and ATTanz_1_4G14150 and AtCg00070 and AtCg00080 and AtCg00220 and AtCg00270 and AtCg00300 and AtCg00550 and AtCg00560 and AtCg00570 and AtCg00580 and AtCg00690 and AtCg00700
   KEGG R09503; MetaNetX MNXR112923

4196. photosystem II, EC 1.10.3.9
   2 H2O, water [chloroplast] + 4 H+, proton [chloroplast] + 4 Photon [chloroplast] + 2 Plastoquinone-9 [chloroplast] + 0.00847227 prot_G00024 [chloroplast] + 0.00585607 prot_G00137 [chloroplast] + 0.00852701 prot_G00232 [chloroplast] + 0.0043989 prot_G00284 [chloroplast] + 0.00411388 prot_G00503 [chloroplast] + 0.00354605 prot_G00579 [chloroplast] + 0.0105973 prot_G00800 [chloroplast] + 0.00334461 prot_G00816 [chloroplast] + 0.00747528 prot_G01199 [chloroplast] + 0.0033811 prot_G01568 [chloroplast] + 0.0266649 prot_G01696 [chloroplast] + 0.0170967 prot_G01717 [chloroplast] + 0.0118793 prot_G01761 [chloroplast] + 0.0144323 prot_P56761 [chloroplast] + 0.00342562 prot_P56779 [chloroplast] + 0.00150243 prot_P56781 [chloroplast] + 0.0025454 prot_P56782 [chloroplast] + 0.00239724 prot_P56790 [chloroplast] + 0.00163125 prot_P60129 [chloroplast] + 0.00139477 prot_P61839 [chloroplast] + 0.00161446 prot_P62095 [chloroplast] + 0.00152104 prot_P62100 [chloroplast] + 0.00138054 prot_P62109 [chloroplast] + 0.00172321 prot_P62113 [chloroplast] -> O2, oxygen [chloroplast] + 4 H+, proton [thylakoidLumen] + 2 Plastoquinol-9 [chloroplast]
   Genes: ATTanz_1_CG10590 and ATTanz_1_CG10940 and ATTanz_1_CG11150 and ATTanz_1_CG12230 and ATTanz_1_1G15490 and ATTanz_1_1G42390 and ATTanz_1_1G59910 and ATTanz_1_1G70640 and ATTanz_1_2G14190 and ATTanz_1_2G29960 and ATTanz_1_3G30260 and ATTanz_1_3G46540 and ATTanz_1_4G14150 and AtCg00070 and AtCg00080 and AtCg00220 and AtCg00270 and AtCg00300 and AtCg00550 and AtCg00560 and AtCg00570 and AtCg00580 and AtCg00690 and AtCg00700
   KEGG R09503; MetaNetX MNXR112923

4197. photosystem II, EC 1.10.3.9
   2 H2O, water [chloroplast] + 4 H+, proton [chloroplast] + 4 Photon [chloroplast] + 2 Plastoquinone-9 [chloroplast] + 0.00847227 prot_G00024 [chloroplast] + 0.00585607 prot_G00137 [chloroplast] + 0.00852701 prot_G00232 [chloroplast] + 0.0043989 prot_G00284 [chloroplast] + 0.00411388 prot_G00503 [chloroplast] + 0.00354605 prot_G00579 [chloroplast] + 0.0105973 prot_G00800 [chloroplast] + 0.00334461 prot_G00816 [chloroplast] + 0.00747528 prot_G01199 [chloroplast] + 0.0170967 prot_G01639 [chloroplast] + 0.0266649 prot_G01696 [chloroplast] + 0.0033811 prot_G01740 [chloroplast] + 0.0118793 prot_G01761 [chloroplast] + 0.0144323 prot_P56761 [chloroplast] + 0.00342562 prot_P56779 [chloroplast] + 0.00150243 prot_P56781 [chloroplast] + 0.0025454 prot_P56782 [chloroplast] + 0.00239724 prot_P56790 [chloroplast] + 0.00163125 prot_P60129 [chloroplast] + 0.00139477 prot_P61839 [chloroplast] + 0.00161446 prot_P62095 [chloroplast] + 0.00152104 prot_P62100 [chloroplast] + 0.00138054 prot_P62109 [chloroplast] + 0.00172321 prot_P62113 [chloroplast] -> O2, oxygen [chloroplast] + 4 H+, proton [thylakoidLumen] + 2 Plastoquinol-9 [chloroplast]
   Genes: ATTanz_1_CG10590 and ATTanz_1_CG10930 and ATTanz_1_CG11160 and ATTanz_1_CG12230 and ATTanz_1_1G15490 and ATTanz_1_1G42390 and ATTanz_1_1G59910 and ATTanz_1_1G70640 and ATTanz_1_2G14190 and ATTanz_1_2G29960 and ATTanz_1_3G30260 and ATTanz_1_3G46540 and ATTanz_1_4G14150 and AtCg00070 and AtCg00080 and AtCg00220 and AtCg00270 and AtCg00300 and AtCg00550 and AtCg00560 and AtCg00570 and AtCg00580 and AtCg00690 and AtCg00700
   KEGG R09503; MetaNetX MNXR112923

4198. photosystem II, EC 1.10.3.9
   2 H2O, water [chloroplast] + 4 H+, proton [chloroplast] + 4 Photon [chloroplast] + 2 Plastoquinone-9 [chloroplast] + 0.00847227 prot_G00024 [chloroplast] + 0.00585607 prot_G00137 [chloroplast] + 0.00852701 prot_G00232 [chloroplast] + 0.0043989 prot_G00284 [chloroplast] + 0.00411388 prot_G00503 [chloroplast] + 0.00354605 prot_G00579 [chloroplast] + 0.0105973 prot_G00800 [chloroplast] + 0.00334461 prot_G00816 [chloroplast] + 0.00747528 prot_G01199 [chloroplast] + 0.0162694 prot_G01576 [chloroplast] + 0.0266649 prot_G01696 [chloroplast] + 0.0118793 prot_G01761 [chloroplast] + 0.0033811 prot_G01765 [chloroplast] + 0.0144323 prot_P56761 [chloroplast] + 0.00342562 prot_P56779 [chloroplast] + 0.00150243 prot_P56781 [chloroplast] + 0.0025454 prot_P56782 [chloroplast] + 0.00239724 prot_P56790 [chloroplast] + 0.00163125 prot_P60129 [chloroplast] + 0.00139477 prot_P61839 [chloroplast] + 0.00161446 prot_P62095 [chloroplast] + 0.00152104 prot_P62100 [chloroplast] + 0.00138054 prot_P62109 [chloroplast] + 0.00172321 prot_P62113 [chloroplast] -> O2, oxygen [chloroplast] + 4 H+, proton [thylakoidLumen] + 2 Plastoquinol-9 [chloroplast]
   Genes: ATTanz_1_CG10590 and ATTanz_1_CG10730 and ATTanz_1_CG11360 and ATTanz_1_CG12230 and ATTanz_1_1G15490 and ATTanz_1_1G42390 and ATTanz_1_1G59910 and ATTanz_1_1G70640 and ATTanz_1_2G14190 and ATTanz_1_2G29960 and ATTanz_1_3G30260 and ATTanz_1_3G46540 and ATTanz_1_4G14150 and AtCg00070 and AtCg00080 and AtCg00220 and AtCg00270 and AtCg00300 and AtCg00550 and AtCg00560 and AtCg00570 and AtCg00580 and AtCg00690 and AtCg00700
   KEGG R09503; MetaNetX MNXR112923

4199. photosystem II, EC 1.10.3.9
   2 H2O, water [chloroplast] + 4 H+, proton [chloroplast] + 4 Photon [chloroplast] + 2 Plastoquinone-9 [chloroplast] + 0.00847227 prot_G00024 [chloroplast] + 0.00585607 prot_G00137 [chloroplast] + 0.00852701 prot_G00232 [chloroplast] + 0.0043989 prot_G00284 [chloroplast] + 0.00411388 prot_G00503 [chloroplast] + 0.00354605 prot_G00579 [chloroplast] + 0.0105973 prot_G00800 [chloroplast] + 0.00334461 prot_G00816 [chloroplast] + 0.00747528 prot_G01199 [chloroplast] + 0.0170967 prot_G01601 [chloroplast] + 0.0033811 prot_G01636 [chloroplast] + 0.0266649 prot_G01696 [chloroplast] + 0.0118793 prot_G01761 [chloroplast] + 0.0144323 prot_P56761 [chloroplast] + 0.00342562 prot_P56779 [chloroplast] + 0.00150243 prot_P56781 [chloroplast] + 0.0025454 prot_P56782 [chloroplast] + 0.00239724 prot_P56790 [chloroplast] + 0.00163125 prot_P60129 [chloroplast] + 0.00139477 prot_P61839 [chloroplast] + 0.00161446 prot_P62095 [chloroplast] + 0.00152104 prot_P62100 [chloroplast] + 0.00138054 prot_P62109 [chloroplast] + 0.00172321 prot_P62113 [chloroplast] -> O2, oxygen [chloroplast] + 4 H+, proton [thylakoidLumen] + 2 Plastoquinol-9 [chloroplast]
   Genes: ATTanz_1_CG10590 and ATTanz_1_CG11030 and ATTanz_1_CG11040 and ATTanz_1_CG12230 and ATTanz_1_1G15490 and ATTanz_1_1G42390 and ATTanz_1_1G59910 and ATTanz_1_1G70640 and ATTanz_1_2G14190 and ATTanz_1_2G29960 and ATTanz_1_3G30260 and ATTanz_1_3G46540 and ATTanz_1_4G14150 and AtCg00070 and AtCg00080 and AtCg00220 and AtCg00270 and AtCg00300 and AtCg00550 and AtCg00560 and AtCg00570 and AtCg00580 and AtCg00690 and AtCg00700
   KEGG R09503; MetaNetX MNXR112923

4200. photosystem II, EC 1.10.3.9
   2 H2O, water [chloroplast] + 4 H+, proton [chloroplast] + 4 Photon [chloroplast] + 2 Plastoquinone-9 [chloroplast] + 0.00847227 prot_G00024 [chloroplast] + 0.00585607 prot_G00137 [chloroplast] + 0.00852701 prot_G00232 [chloroplast] + 0.0043989 prot_G00284 [chloroplast] + 0.00411388 prot_G00503 [chloroplast] + 0.00354605 prot_G00579 [chloroplast] + 0.0105973 prot_G00800 [chloroplast] + 0.00334461 prot_G00816 [chloroplast] + 0.00747528 prot_G01199 [chloroplast] + 0.0033811 prot_G01568 [chloroplast] + 0.0266649 prot_G01698 [chloroplast] + 0.0170967 prot_G01717 [chloroplast] + 0.0118793 prot_G01761 [chloroplast] + 0.0144323 prot_P56761 [chloroplast] + 0.00342562 prot_P56779 [chloroplast] + 0.00150243 prot_P56781 [chloroplast] + 0.0025454 prot_P56782 [chloroplast] + 0.00239724 prot_P56790 [chloroplast] + 0.00163125 prot_P60129 [chloroplast] + 0.00139477 prot_P61839 [chloroplast] + 0.00161446 prot_P62095 [chloroplast] + 0.00152104 prot_P62100 [chloroplast] + 0.00138054 prot_P62109 [chloroplast] + 0.00172321 prot_P62113 [chloroplast] -> O2, oxygen [chloroplast] + 4 H+, proton [thylakoidLumen] + 2 Plastoquinol-9 [chloroplast]
   Genes: ATTanz_1_CG10540 and ATTanz_1_CG10940 and ATTanz_1_CG11150 and ATTanz_1_CG12230 and ATTanz_1_1G15490 and ATTanz_1_1G42390 and ATTanz_1_1G59910 and ATTanz_1_1G70640 and ATTanz_1_2G14190 and ATTanz_1_2G29960 and ATTanz_1_3G30260 and ATTanz_1_3G46540 and ATTanz_1_4G14150 and AtCg00070 and AtCg00080 and AtCg00220 and AtCg00270 and AtCg00300 and AtCg00550 and AtCg00560 and AtCg00570 and AtCg00580 and AtCg00690 and AtCg00700
   KEGG R09503; MetaNetX MNXR112923

4201. photosystem II, EC 1.10.3.9
   2 H2O, water [chloroplast] + 4 H+, proton [chloroplast] + 4 Photon [chloroplast] + 2 Plastoquinone-9 [chloroplast] + 0.00847227 prot_G00024 [chloroplast] + 0.00585607 prot_G00137 [chloroplast] + 0.00852701 prot_G00232 [chloroplast] + 0.0043989 prot_G00284 [chloroplast] + 0.00411388 prot_G00503 [chloroplast] + 0.00354605 prot_G00579 [chloroplast] + 0.00334461 prot_G00816 [chloroplast] + 0.00721216 prot_G01079 [chloroplast] + 0.0106338 prot_G01365 [chloroplast] + 0.0118793 prot_G01706 [chloroplast] + 0.0170967 prot_G01731 [chloroplast] + 0.0033811 prot_G01765 [chloroplast] + 0.014829 prot_G01779 [chloroplast] + 0.0144323 prot_P56761 [chloroplast] + 0.00342562 prot_P56779 [chloroplast] + 0.00150243 prot_P56781 [chloroplast] + 0.0025454 prot_P56782 [chloroplast] + 0.00239724 prot_P56790 [chloroplast] + 0.00163125 prot_P60129 [chloroplast] + 0.00139477 prot_P61839 [chloroplast] + 0.00161446 prot_P62095 [chloroplast] + 0.00152104 prot_P62100 [chloroplast] + 0.00138054 prot_P62109 [chloroplast] + 0.00172321 prot_P62113 [chloroplast] -> O2, oxygen [chloroplast] + 4 H+, proton [thylakoidLumen] + 2 Plastoquinol-9 [chloroplast]
   Genes: ATTanz_1_CG10190 and ATTanz_1_CG10430 and ATTanz_1_CG11360 and ATTanz_1_CG11450 and ATTanz_1_1G15490 and ATTanz_1_1G42390 and ATTanz_1_1G59910 and ATTanz_1_1G70640 and ATTanz_1_2G14190 and ATTanz_1_2G29960 and ATTanz_1_3G30260 and ATTanz_1_4G28350 and ATTanz_1_5G66040 and AtCg00070 and AtCg00080 and AtCg00220 and AtCg00270 and AtCg00300 and AtCg00550 and AtCg00560 and AtCg00570 and AtCg00580 and AtCg00690 and AtCg00700
   KEGG R09503; MetaNetX MNXR112923

4202. photosystem II, EC 1.10.3.9
   2 H2O, water [chloroplast] + 4 H+, proton [chloroplast] + 4 Photon [chloroplast] + 2 Plastoquinone-9 [chloroplast] + 0.00847227 prot_G00024 [chloroplast] + 0.00585607 prot_G00137 [chloroplast] + 0.00852701 prot_G00232 [chloroplast] + 0.0043989 prot_G00284 [chloroplast] + 0.00411388 prot_G00503 [chloroplast] + 0.00354605 prot_G00579 [chloroplast] + 0.0105973 prot_G00800 [chloroplast] + 0.00334461 prot_G00816 [chloroplast] + 0.00747528 prot_G01199 [chloroplast] + 0.0170967 prot_G01639 [chloroplast] + 0.0266649 prot_G01698 [chloroplast] + 0.0033811 prot_G01740 [chloroplast] + 0.0118793 prot_G01761 [chloroplast] + 0.0144323 prot_P56761 [chloroplast] + 0.00342562 prot_P56779 [chloroplast] + 0.00150243 prot_P56781 [chloroplast] + 0.0025454 prot_P56782 [chloroplast] + 0.00239724 prot_P56790 [chloroplast] + 0.00163125 prot_P60129 [chloroplast] + 0.00139477 prot_P61839 [chloroplast] + 0.00161446 prot_P62095 [chloroplast] + 0.00152104 prot_P62100 [chloroplast] + 0.00138054 prot_P62109 [chloroplast] + 0.00172321 prot_P62113 [chloroplast] -> O2, oxygen [chloroplast] + 4 H+, proton [thylakoidLumen] + 2 Plastoquinol-9 [chloroplast]
   Genes: ATTanz_1_CG10540 and ATTanz_1_CG10930 and ATTanz_1_CG11160 and ATTanz_1_CG12230 and ATTanz_1_1G15490 and ATTanz_1_1G42390 and ATTanz_1_1G59910 and ATTanz_1_1G70640 and ATTanz_1_2G14190 and ATTanz_1_2G29960 and ATTanz_1_3G30260 and ATTanz_1_3G46540 and ATTanz_1_4G14150 and AtCg00070 and AtCg00080 and AtCg00220 and AtCg00270 and AtCg00300 and AtCg00550 and AtCg00560 and AtCg00570 and AtCg00580 and AtCg00690 and AtCg00700
   KEGG R09503; MetaNetX MNXR112923

4203. photosystem II, EC 1.10.3.9
   2 H2O, water [chloroplast] + 4 H+, proton [chloroplast] + 4 Photon [chloroplast] + 2 Plastoquinone-9 [chloroplast] + 0.00847227 prot_G00024 [chloroplast] + 0.00585607 prot_G00137 [chloroplast] + 0.00852701 prot_G00232 [chloroplast] + 0.0043989 prot_G00284 [chloroplast] + 0.00411388 prot_G00503 [chloroplast] + 0.00354605 prot_G00579 [chloroplast] + 0.0105973 prot_G00800 [chloroplast] + 0.00334461 prot_G00816 [chloroplast] + 0.00747528 prot_G01199 [chloroplast] + 0.0162694 prot_G01576 [chloroplast] + 0.0266649 prot_G01698 [chloroplast] + 0.0118793 prot_G01761 [chloroplast] + 0.0033811 prot_G01765 [chloroplast] + 0.0144323 prot_P56761 [chloroplast] + 0.00342562 prot_P56779 [chloroplast] + 0.00150243 prot_P56781 [chloroplast] + 0.0025454 prot_P56782 [chloroplast] + 0.00239724 prot_P56790 [chloroplast] + 0.00163125 prot_P60129 [chloroplast] + 0.00139477 prot_P61839 [chloroplast] + 0.00161446 prot_P62095 [chloroplast] + 0.00152104 prot_P62100 [chloroplast] + 0.00138054 prot_P62109 [chloroplast] + 0.00172321 prot_P62113 [chloroplast] -> O2, oxygen [chloroplast] + 4 H+, proton [thylakoidLumen] + 2 Plastoquinol-9 [chloroplast]
   Genes: ATTanz_1_CG10540 and ATTanz_1_CG10730 and ATTanz_1_CG11360 and ATTanz_1_CG12230 and ATTanz_1_1G15490 and ATTanz_1_1G42390 and ATTanz_1_1G59910 and ATTanz_1_1G70640 and ATTanz_1_2G14190 and ATTanz_1_2G29960 and ATTanz_1_3G30260 and ATTanz_1_3G46540 and ATTanz_1_4G14150 and AtCg00070 and AtCg00080 and AtCg00220 and AtCg00270 and AtCg00300 and AtCg00550 and AtCg00560 and AtCg00570 and AtCg00580 and AtCg00690 and AtCg00700
   KEGG R09503; MetaNetX MNXR112923

Subsystem: Lightreactions